Carbohydrates and related molecules in an organism or community that the file does not name
Subsystem of SRR9206290.asm1 (Gibbons-Lab/2021_microbiome_course_data), a genome-scale metabolic model of an organism or community that the file does not name. It holds 11 reactions and 8 genes.
The model file names no subsystems; reactions are grouped by the subsystem or pathway that their identifiers have in BiGG, VMH, KEGG or MetaCyc, so a group may be only a fragment of its pathway.

1. Aldehyde dehydrogenase  aminoacetaldehyde  NAD
   Aminoacetaldehyde C2H5NO + H2O + NAD+ => Glycine + 2 H+ + NADH  (cytosol)
   MetaNetX MNXR95752

2. Arabinose reductase, EC 1.1.1.2, 1.1.1.21
   L-Arabinose + H+ + NADPH <=> L Arabinitol + NADP+  (cytosol)
   Genes: k141_50_128
   MetaNetX MNXR95911

3. Galactarate dehydratase, EC 4.2.1.42
   D Galactarate => 5 Dehydro 4 deoxy D glucarate + H2O  (cytosol)
   Genes: k141_15_51
   Rhea 16005, 16006; KEGG R05608; MetaNetX MNXR99955

4. 5 dehydro 4 deoxyglucarate aldolase, EC 4.1.2.20
   5 Dehydro 4 deoxy D glucarate => 2 Hydroxy 3 oxopropanoate + Pyruvate  (cytosol)
   Rhea 27726, 27727; KEGG R02754; MetaNetX MNXR100219

5. 2 hydroxy 3 oxopropionate reductase  NAD, EC 1.1.1.60
   (R)-Glycerate + NAD+ <=> 2 Hydroxy 3 oxopropanoate + H+ + NADH  (cytosol)
   Rhea 18845, 18846; KEGG R01745; MetaNetX MNXR100682

6. Glyoxalate carboligase, EC 4.1.1.47
   2 Glyoxylate + H+ => 2 Hydroxy 3 oxopropanoate + CO2  (cytosol)
   Genes: k141_67_18
   Rhea 10136, 10137; KEGG R00013; MetaNetX MNXR100303

7. Gluconokinase, EC 2.7.1.12
   ATP + D Gluconate <=> 6-Phospho-D-gluconate + ADP + H+  (cytosol)
   Genes: k141_106_102
   Rhea 19433, 19434; KEGG R01737; MetaNetX MNXR100390

8. Inositol catabolic reactions  lumped
   2-Inosose + ATP => ADP + Dihydroxyacetone phosphate + 2 H+ + Malonate semialdehyde  (cytosol)
   Genes: k141_105_32 and k141_67_18
   MetaNetX MNXR100843

9. Alpha N arabinofuranosidase
   Alpha L Arabinan + 3 H2O => 3 L-Arabinose  (extracellular space)
   Genes: k141_23_65
   MetaNetX MNXR100955

10. B phosphoglucomutase, EC 5.4.2.6
   Beta D glucose 6 phosphate <=> Beta D Glucose 1 phosphate  (cytosol)
   Genes: k141_70_9
   Rhea 20113, 20114; KEGG R02728; MetaNetX MNXR102549

11. Succinate dehydrogenase
   FADH2 [cytosol] + 2 H+ [extracellular space] + Menaquinone 7 [cytosol] => FAD [cytosol] + 2 H+ [cytosol] + Menaquinol 7 [cytosol]
   Genes: k141_33_42
   MetaNetX MNXR104631

Genes: k141_50_128, k141_15_51, k141_67_18, k141_106_102, k141_105_32, k141_23_65, k141_70_9, k141_33_42